One subsystem of Burkholderia xenovorans LB400 SEED model (ModelSEED/ProjectNotebooks), a genome-scale metabolic model of Paraburkholderia xenovorans LB400: 3 reactions and 2 genes.

reaction | equation | compartment | EC | gene rule | PMID
D-Xylulose 5-phosphate D-glyceraldehyde-3-phosphate-lyase | Phosphate + H+ + D-Xylulose5-phosphate → H2O + Glyceraldehyde3-phosphate + Acetylphosphate | cytosol | 4.1.2.9 | peg.1443 | -
D-Fructose-6-phosphate D-erythrose-4-phosphate-lyase | Phosphate + H+ + D-fructose-6-phosphate ⇌ H2O + Acetylphosphate + D-Erythrose4-phosphate | cytosol | 4.1.2.9 | peg.1443 | -
(R)-Lactate:NAD+ oxidoreductase | NAD + D-Lactate ⇌ NADH + Pyruvate + H+ | cytosol | 1.1.1.28 | peg.7512 | -

Subsystem: Fermentations: Lactate